Butanoate metabolism in Staphylococcus haemolyticus
Subsystem of 1283.78 (emmamglass/ProbioticsAndWomensHealth), a genome-scale metabolic model of Staphylococcus haemolyticus. It holds 5 reactions and 4 genes.
The model file names no subsystems; reactions are grouped by the subsystem or pathway that their identifiers have in BiGG, VMH, KEGG or MetaCyc, so a group may be only a fragment of its pathway.
Gene identifiers with a prefix, such as sha:SH0462, appear to be sequence matches in KEGG and can belong to other species.

1. (S)-2-Hydroxy-2-Methyl-3-Oxobutanoate Carboxy-Lyase, EC 4.1.1.5
   (2S)-2-hydroxy-2-methyl-3-oxobutanoate + H+ -> (-)-acetoin + CO2  (cytosol)
   Genes: sha:SH0462

2. (R)-Acetoin:NAD+ oxidoreductase, EC 1.1.1.303
   NAD + (-)-acetoin <-> NADH + H+ + DTYL  (cytosol)
   Genes: sha:SH0605

3. Acetoin:NAD+ oxidoreductase, EC 1.1.1.-, 1.1.1.304, 1.1.1.5
   ACTN + NAD <-> DTYL + NADH + H+  (cytosol)
   Genes: swa:A284_02130 or bmh:BMWSH_0253

4. (S,S)-Butane-2,3-diol:NAD+ oxidoreductase, EC 1.1.1.76
   (S,S)-2,3-Butanediol + NAD <-> NADH + H+ + ACTN  (cytosol)
   Genes: swa:A284_02130 or bmh:BMWSH_0253

5. (R,R)-Butane-2,3-diol:NAD+ oxidoreductase, EC 1.1.1.4
   BDOH + NAD <-> NADH + H+ + ACTN  (cytosol)
   Genes: sha:SH0605

Genes: sha:SH0462, swa:A284_02130, bmh:BMWSH_0253, sha:SH0605